Glycine, serine and threonine metabolism in Finegoldia magna (strain ATCC 29328)
Subsystem of Path2Models BMID000000141378, a genome-scale metabolic model of Finegoldia magna (strain ATCC 29328). It holds 25 reactions and 30 genes.
The model assigns no subsystems; reactions are grouped by the KEGG pathway of their KEGG reaction, so a group may be only a fragment of its pathway. Arrows are two-way because the pipeline did not curate directions.

- ATP + L-aspartate(1-) <=> 4-phosphonato-L-aspartic acid(2-) + ADP in the intracellular. ATP:L-aspartate 4-phosphotransferase (EC 2.7.2.4), encoded by FMG_0317 or MetaCyc_GJ6M_334_MONOMER. KEGG R00480.
- H(+) + 4-phosphonato-L-aspartic acid(2-) + NADPH <=> L-aspartate 4-semialdehyde + NADP(+) + phosphate in the intracellular. L-Aspartate-4-semialdehyde:NADP+ oxidoreductase (phosphorylating) (EC 1.2.1.11), encoded by FMG_0318 or MetaCyc_GJ6M_335_MONOMER. KEGG R02291.
- H(+) + NADH(2-) + L-aspartate 4-semialdehyde <=> L-homoserine zwitterion + NAD(+) in the intracellular. L-Homoserine:NAD+ oxidoreductase (EC 1.1.1.3), encoded by FMG_0319. KEGG R01773.
- H(+) + L-aspartate 4-semialdehyde + NADPH <=> L-homoserine zwitterion + NADP(+) in the intracellular. L-homoserine:NADP+ oxidoreductase (EC 1.1.1.3), encoded by FMG_0319 or MetaCyc_GJ6M_336_MONOMER. KEGG R01775.
- H(+) + O-phosphonato-L-homoserine(2-) + ADP <=> ATP + L-homoserine zwitterion in the intracellular. ATP:L-homoserine O-phosphotransferase (EC 2.7.1.39), encoded by MetaCyc_GJ6M_337_MONOMER. KEGG R01771.
- H(+) + 3-hydroxypyruvate + NADPH <=> D-glycerate + NADP(+) in the intracellular. D-Glycerate:NADP+ 2-oxidoreductase (EC 1.1.1.79, 1.1.1.81, 1.1.1.92), encoded by MetaCyc_GJ6M_425_MONOMER. KEGG R01392.
- H(+) + 3-phospho-D-glycerate + ADP <=> D-glycerate + ATP in the intracellular. ATP:(R)-glycerate 3-phosphotransferase (EC 2.7.1.31), encoded by FMG_0243 or MetaCyc_GJ6M_260_MONOMER. KEGG R01514.
- H(+) + 2-phospho-D-glycerate + ADP <=> D-glycerate + ATP in the intracellular. ATP:(R)-glycerate 2-phosphotransferase (EC 2.7.1.165, 2.7.1.31), encoded by MetaCyc_GJ6M_260_MONOMER. KEGG R08572.
- H(+) + NADH(2-) + lipoylprotein <=> dihydrolipoylprotein + NAD(+) in the intracellular. dihydrolipoylprotein:NAD+ oxidoreductase (EC 1.8.1.4), encoded by FMG_0466. KEGG R03815.
- NH4(+) + dihydrolipoylprotein + (6R)-5,10-methylenetetrahydrofolate <=> (6S)-5,6,7,8-tetrahydrofolate + S(8)-aminomethyldihydrolipoylprotein in the intracellular. S-aminomethyldihydrolipoylprotein:(6S)-tetrahydrofolate aminomethyltransferase (ammonia-forming) (EC 2.1.2.10), encoded by FMG_0462 or FMG_0855. KEGG R04125.
- CO(2) + S(8)-aminomethyldihydrolipoylprotein <=> glycine + lipoylprotein in the intracellular. glycine:lipoylprotein oxidoreductase (decarboxylating and acceptor-aminomethylating) (EC 1.4.4.2), encoded by FMG_0464 or FMG_0465. KEGG R03425.
- glycine + acetaldehyde <=> L-allothreonine zwitterion in the intracellular. L-Allothreonine acetaldehyde-lyase (EC 4.1.2.48, 4.1.2.49, 4.1.2.5), encoded by FMG_1252 or MetaCyc_GJ6M_1309_MONOMER. KEGG R06171.
- (6R)-5,10-methylenetetrahydrofolate + H2O + glycine <=> L-serine + (6S)-5,6,7,8-tetrahydrofolate in the intracellular. 5,10-Methylenetetrahydrofolate:glycine hydroxymethyltransferase (EC 2.1.2.1), encoded by FMG_0855 or FMG_0462 or MetaCyc_GJ6M_906_MONOMER. KEGG R00945.
- NH4(+) + pyruvate <=> L-serine in the intracellular. L-serine ammonia-lyase (EC 4.2.1.13, 4.3.1.15, 4.3.1.17, 4.3.1.19), encoded by FMG_1503 or FMG_1504 or MetaCyc_GJ6M_1563_MONOMER or MetaCyc_GJ6M_1564_MONOMER. KEGG R00220.
- L-serine + glyoxylate <=> glycine + 3-hydroxypyruvate in the intracellular. L-Serine:glyoxylate aminotransferase (EC 2.6.1.45), encoded by FMG_0855. KEGG R00588.
- glycine + acetaldehyde <=> L-threonine zwitterion in the intracellular. L-threonine acetaldehyde-lyase (glycine-forming) (EC 4.1.2.48, 4.1.2.5), encoded by FMG_1252 or MetaCyc_GJ6M_1309_MONOMER. KEGG R00751.
- O-phosphonato-L-homoserine(2-) + H2O <=> L-threonine zwitterion + phosphate in the intracellular. O-phospho-L-homoserine phosphate-lyase (adding water;L-threonine-forming) (EC 4.2.3.1, 4.2.99.2), encoded by FMG_0320 or MetaCyc_GJ6M_337_MONOMER or MetaCyc_GJ6M_1321_MONOMER. KEGG R01466.
- NH4(+) + 2-oxobutanoate <=> L-threonine zwitterion in the intracellular. L-threonine ammonia-lyase (2-oxobutanoate-forming) (EC 4.3.1.19), encoded by MetaCyc_GJ6M_1563_MONOMER or MetaCyc_GJ6M_1564_MONOMER. KEGG R00996.
- 2 H(+) + NADH(2-) + L-2-amino-3-oxobutanoate <=> L-threonine zwitterion + NAD(+) in the intracellular. L-threonine:NAD+ oxidoreductase (EC 1.1.1.103), no gene assigned. KEGG R01465.
- H(+) + NADH(2-) + 3-phospho-hydroxypyruvate <=> 3-phospho-D-glycerate + NAD(+) in the intracellular. 3-Phospho-D-glycerate:NAD+ 2-oxidoreductase (EC 1.1.1.95), encoded by MetaCyc_GJ6M_425_MONOMER. KEGG R01513.
- 3-phospho-D-glycerate <=> 2-phospho-D-glycerate in the intracellular. 2-Phospho-D-glycerate 2,3-phosphomutase (EC 5.4.2.1, 5.4.2.4), encoded by FMG_0474 or FMG_0790 or MetaCyc_GJ6M_493_MONOMER or MetaCyc_GJ6M_841_MONOMER. KEGG R01518.
- H2O + O-phospho-L-serine <=> L-serine + phosphate in the intracellular. O-phospho-L-serine phosphohydrolase (EC 3.1.3.2, 3.1.3.26, 3.1.3.3, 3.1.3.8), encoded by MetaCyc_GJ6M_652_MONOMER. KEGG R00582.
- homocysteine zwitterion + betaine <=> N,N-dimethylglycine zwitterion + L-methionine zwitterion in the intracellular. Trimethylaminoacetate:L-homosysteine S-methyltransferase (EC 2.1.1.5), encoded by FMG_0388. KEGG R02821.
- NH4(+) + hydrogen peroxide + methylglyoxal <=> ammonioacetone + H2O + dioxygen in the intracellular. aminoacetone:oxygen oxidoreductase(deaminating) (EC 1.4.3.21, 1.4.3.4), no gene assigned. KEGG R02529.
- 2-oxoglutarate + O-phospho-L-serine <=> 3-phospho-hydroxypyruvate + L-glutamate in the intracellular. 3-Phosphoserine:2-oxoglutarate aminotransferase (EC 2.6.1.52), no gene assigned. KEGG R04173.